allComparisonData (diCenzo-GC/Tn-Core): Lysine biosynthesis
Organism: an organism or community that the file does not name
8 reactions and 13 genes.
The model file names no subsystems; reactions are grouped by the subsystem or pathway that their identifiers have in BiGG, VMH, KEGG or MetaCyc, so a group may be only a fragment of its pathway.

1. Dihydrodipicolinate reductase, EC 1.3.1.26
   NADP + tetrahydrodipicolinate <-> NADPH + H+ + Dihydrodipicolinate  (cytosol)
   Genes: smc02837
   Note: PROTEIN_ASSOCIATION:DapB;KEGG_RID:R04199;PROTEIN_CLASS:1.3.1.26;SUPPORT_LEVEL:Experimental;REFERENCES:This study

2. 2 3 4 5-tetrahydropyridine-2-carboxylate N-succinyltransferase, EC 2.3.1.117
   H2O + Succinyl-CoA + tetrahydrodipicolinate <-> CoA + N-Succinyl-L-2-amino-6-oxopimelate  (cytosol)
   Genes: smc01732
   Note: PROTEIN_ASSOCIATION:DapD;KEGG_RID:R04365;PROTEIN_CLASS:2.3.1.117;SUPPORT_LEVEL:Experimental;REFERENCES:This study;This TnSeq data was consistent with dapD encoding the primary enzyme catalyzing this reaction.  However, unlike the othe lysine biosynthetic enzymes, dapD mutations did not appear to be absolutely lethal unless pSymA and pSymB were removed.  Thus there may be an enzyme encoded by one of these replicons able to slightly complement dapD mutations.

3. N-Succinyl-L-2,6-diaminoheptanedioate:2-ocoglytarate, EC 2.6.1.17
   L-Glutamate + N-Succinyl-L-2-amino-6-oxopimelate -> 2-Oxoglutarate + N-Succinyl-L-2,6-diaminopimelate  (cytosol)
   Genes: smc02138 or smb21186 or smb20277 or smb20379 or smb20973 or smb20423
   Note: PROTEIN_ASSOCIATION:(ArgD or Smb21186 or Smb20277 or Smb20379 or Smb20973 or Smb20423);KEGG_RID:R04475;PROTEIN_CLASS:2.6.1.17;SUPPORT_LEVEL:Predicted;REFERENCES:Dunn 2015;It was predicted previously (Dunn 2015) that ArgD might perform this function in S. meliloti.  However, our data was inconsistent with this hypothesis (Figure S14), and so the gene encoding the enzyme catalyzing this reaction remains unknown.

4. Succinyl-diaminopimelate desuccinylase, EC 3.5.1.18
   H2O + N-Succinyl-L-2,6-diaminopimelate <-> Succinate + LL-2,6-Diaminopimelate  (cytosol)
   Genes: smc01096
   Note: PROTEIN_ASSOCIATION:DapE;KEGG_RID:R02734;PROTEIN_CLASS:3.5.1.18;SUPPORT_LEVEL:Experimental;REFERENCES:This study

5. Diaminopimelate epimerase, EC 5.1.1.7
   LL-2,6-Diaminopimelate <-> meso-2,6-Diaminopimelate  (cytosol)
   Genes: smc03856
   Note: PROTEIN_ASSOCIATION:DapF;KEGG_RID:R02735;PROTEIN_CLASS:5.1.1.7;SUPPORT_LEVEL:Experimental;REFERENCES:This study

6. Diaminopimelate decarboxylase (DAP decarboxylate), EC 4.1.1.20
   H+ + meso-2,6-Diaminopimelate -> CO2 + L-Lysine  (cytosol)
   Genes: smc00723
   Note: PROTEIN_ASSOCIATION:LysA;KEGG_RID:R00451;PROTEIN_CLASS:4.1.1.20;SUPPORT_LEVEL:Experimental;REFERENCES:This study

7. UDP-N-acetylmuramoylalanyl-D-glutamate--2 6-diaminopimelate ligase, EC 6.3.2.13
   ATP + meso-2,6-Diaminopimelate + UDP-N-acetylmuramoyl-L-alanyl-D-glutamate -> ADP + Phosphate + H+ + UDP-N-acetylmuramoyl-L-alanyl-D-gamma-glutamyl-meso-2-6-diaminopimelate  (cytosol)
   Genes: smc01861
   Note: PROTEIN_ASSOCIATION:MurE;KEGG_RID:R02788;PROTEIN_CLASS:6.3.2.13;SUPPORT_LEVEL:Experimental but incomplete;REFERENCES:This study;This TnSeq data was consistent with MurE having the annotated function.  However, it appeared as though mutations of murE were not absolutely lethal, suggesting there may be a low rate of bypass of this enzyme possibly as a non-specific activity of another protein.

8. UDP-N-acetylmuramoylalanyl-D-glutamyl-2 6-diaminopimelate--D-alanyl-D-alanine ligase, EC 6.3.2.10, 6.3.2.15
   ATP + Ala-Ala + UDP-N-acetylmuramoyl-L-alanyl-D-gamma-glutamyl-meso-2-6-diaminopimelate -> ADP + Phosphate + H+ + UDP-N-acetylmuramoyl-L-alanyl-D-glutamyl-6-carboxy-L-lysyl-D-alanyl- D-alanine  (cytosol)
   Genes: smc01862
   Note: PROTEIN_ASSOCIATION:MurF;KEGG_RID:R04617;PROTEIN_CLASS:6.3.2.10;SUPPORT_LEVEL:Experimental;REFERENCES:This study